One subsystem of KBase model GCF_000009905.1, a genome-scale metabolic model of Symbiobacterium thermophilum IAM 14863: 7 reactions and 4 genes.
The model file names no subsystems; reactions are grouped by the subsystem or pathway that their identifiers have in BiGG, VMH, KEGG or MetaCyc, so a group may be only a fragment of its pathway.

1. ATP:4-amino-5-hydroxymethyl-2-methylpyrimidine 5-phosphotransferase, EC 2.7.1.49
   ATP + Toxopyrimidine ⇌ ADP + H+ + 4-Amino-5-phosphomethyl-2-methylpyrimidine  (cytosol)
   Genes: STH_RS00820

2. ATP:4-amino-2-methyl-5-phosphomethylpyrimidine phosphotransferase, EC 2.7.4.7
   ATP + H+ + 4-Amino-5-phosphomethyl-2-methylpyrimidine ⇌ ADP + 4-Amino-2-methyl-5-diphosphomethylpyrimidine  (cytosol)
   Genes: STH_RS00820

3. 2-methyl-4-amino-5-hydroxymethylpyrimidine-diphosphate:4-methyl-5-(2-phosphoethyl)-thiazole 2-methyl-4-aminopyridine-5-methenyltransferase, EC 2.5.1.3
   4-Methyl-5--2-phosphoethyl-thiazole + 4-Amino-2-methyl-5-diphosphomethylpyrimidine → PPi + Thiamine phosphate  (cytosol)

4. ATP:thiamin-phosphate phosphotransferase, EC 2.7.4.16
   ATP + H+ + Thiamine phosphate → ADP + TPP  (cytosol)

5. ATP:thiamine diphosphotransferase, EC 2.7.6.2
   ATP + Thiamin ⇌ AMP + TPP + H+  (cytosol)
   Genes: STH_RS05380

6. 1-Deoxy-D-xylulose-5-phosphate pyruvate-lyase (carboxylating), EC 2.2.1.7
   Pyruvate + H+ + Glyceraldehyde3-phosphate → CO2 + 1-deoxy-D-xylulose5-phosphate  (cytosol)
   Genes: STH_RS09260

7. ATP:4-methyl-5-(2-hydroxyethyl)-thiazole 2-phosphotransferase, EC 2.7.1.50
   ATP + 4-Methyl-5--2-hydroxyethyl-thiazole ⇌ ADP + H+ + 4-Methyl-5--2-phosphoethyl-thiazole  (cytosol)
   Genes: STH_RS16695

Subsystem: Thiamine metabolism